One subsystem of Model Exported from COBRA Toolbox (emilpaulitz/PCM), a genome-scale metabolic model of Arabidopsis thaliana: 45 reactions and 42 genes.

reaction | equation | compartment | EC | gene rule | PMID
N6-(1,2-dicarboxyethyl)AMP AMP-lyase (fumarate-forming) | adenylo-succinate -> Adenosine 5-monophosphate + Fumarate | chloroplast | 4.3.2.2 | - | -
ATP:AMP phosphotransferase | Adenosine 5-triphosphate + Adenosine 5-monophosphate <-> 2 Adenosine 5-diphosphate | chloroplast | 2.7.4.3 | - | -
ATP:IDP phosphotransferase | Adenosine 5-triphosphate + H+, proton + IDP <-> Adenosine 5-diphosphate + ITP | chloroplast | 2.7.4.6 | H0E87_022232 | -
ATP:UMP phosphotransferase | Adenosine 5-triphosphate + Uridine 5-phosphate <-> Adenosine 5-diphosphate + Uridine diphosphate | chloroplast | 2.7.4.14, 2.7.4.22 | AT3G18680 | -
ATP:dTDP phosphotransferase | Adenosine 5-triphosphate + H+, proton + dTDP <-> Adenosine 5-diphosphate + dTTP | chloroplast | 2.7.4.6 | NDPK3 or NDPK2 or AT4G23900 | -
ATP:dCDP phosphotransferase | Adenosine 5-triphosphate + H+, proton + dCDP <-> Adenosine 5-diphosphate + dCTP | chloroplast | 2.7.4.6 | NDPK3 or NDPK2 or AT4G23900 | -
ATP:dUDP phosphotransferase | Adenosine 5-triphosphate + dUDP <-> Adenosine 5-diphosphate + dUTP | chloroplast | 2.7.4.6 | NDPK3 or NDPK2 or AT4G23900 | -
ATP:GMP phosphotransferase | Adenosine 5-triphosphate + GMP <-> Adenosine 5-diphosphate + Guanosine diphosphate + 2 H+, proton | chloroplast | 2.7.4.8 | AT3G06200 | -
ATP:CMP phosphotransferase | Adenosine 5-triphosphate + Cytidine 5-monophosphate <-> Adenosine 5-diphosphate + CDP | chloroplast | 2.7.4.14, 2.7.4.25 | A0A699GDF5 | -
2'-deoxyadenosine 5'-diphosphate:oxidized-thioredoxin 2'-oxidoreductase | Adenosine 5-diphosphate + Thioredoxin -> H2O, water + dADP + Thioredoxin disulfide | chloroplast | 1.17.4.1 | - | -
ATP pyrophosphohydrolase | H2O, water + Adenosine 5-triphosphate -> Diphosphate, Pyrophosphate + Adenosine 5-monophosphate + H+, proton | chloroplast | 3.1.4.1, 3.6.1.8, 3.6.1.9 | - | -
AMP:diphosphate phospho-D-ribosyltransferase | Diphosphate, Pyrophosphate + Adenosine 5-monophosphate <-> 5-Phosphoribosyl 1-pyrophosphate + Adenine | chloroplast | 2.4.2.7 | APT1 | -
UMP:diphosphate phospho-alpha-D-ribosyltransferase | Diphosphate, Pyrophosphate + Uridine 5-phosphate <-> Uracil + 5-Phosphoribosyl 1-pyrophosphate | chloroplast | 2.4.2.9 | UPP | -
adenosine 5'-monophosphate phosphohydrolase | H2O, water + Adenosine 5-monophosphate -> Orthophosphate + Adenosine | chloroplast | 3.1.3.5 | GRMZM2G044819_T01.CDS or GRMZM2G044819_T02.CDS or GRMZM2G044819_T03.CDS | -
ATP:adenosine 5'-phosphotransferase | Adenosine 5-triphosphate + Adenosine -> Adenosine 5-diphosphate + Adenosine 5-monophosphate + H+, proton | chloroplast | 2.7.1.20 | GRMZM2G144245_T01.CDS or GRMZM2G051842_T01.CDS or GRMZM2G171400_T01.CDS or GRMZM2G473104_T01.CDS or GRMZM2G072091_T01.CDS or GRMZM2G121128_T01.CDS or GRMZM2G051842_T02.CDS | -
AMP aminohydrolase | H2O, water + Adenosine 5-monophosphate + H+, proton -> Ammonia + Inosine 5-Monophosphate | chloroplast | 3.5.4.17, 3.5.4.6 | Potri.006G102000 or Potri.016G119300 or Potri.010G034800 | -
IMP:NAD+ oxidoreductase | H2O, water + NAD+ + H+, proton + Inosine 5-Monophosphate <-> NADH + Xanthosine 5'-phosphate | chloroplast | 1.1.1.205 | GRMZM2G035042_T01.CDS | -
xanthosine-5'-phosphate:L-glutamine amido-ligase (AMP-forming) | H2O, water + Adenosine 5-triphosphate + Glutamine + Xanthosine 5'-phosphate -> Diphosphate, Pyrophosphate + Adenosine 5-monophosphate + Glutamate + 2 H+, proton + GMP | chloroplast | 6.3.5.2 | GRMZM2G029573_T02.CDS or GRMZM2G029573_T03.CDS or GRMZM2G029573_T04.CDS or GRMZM2G147450_T03.CDS or GRMZM2G147450_T01.CDS or GRMZM2G147450_T02.CDS or GRMZM2G029573_T01.CDS | -
ATP:dGDP phosphotransferase | Adenosine 5-triphosphate + H+, proton + dGDP -> Adenosine 5-diphosphate + dGTP | chloroplast | 2.7.4.6 | NDPK3 or NDPK2 or AT4G23900 | -
ATP:dTMP phosphotransferase | Adenosine 5-triphosphate + H+, proton + dTMP -> Adenosine 5-diphosphate + dTDP | chloroplast | 2.7.4.12, 2.7.4.9 | - | -
ATP:deoxyuridine 5'-phosphotransferase | Adenosine 5-triphosphate + H+, proton + Deoxyuridine -> Adenosine 5-diphosphate + dUMP | chloroplast | 2.7.1.145, 2.7.1.21 | - | -
5,10-methylenetetrahydrofolate,NADPH:dUMP C-methyltransferase | NADPH + H+, proton + 5,10-Methylenetetrahydrofolate + dUMP -> NADP+ + 5,6,7,8-Tetrahydrofolate + dTMP | chloroplast | 2.1.1.148 | GRMZM2G003109_T01.CDS or GRMZM2G161337_T02.CDS or GRMZM2G161337_T01.CDS or GRMZM2G161337_T03.CDS or AC206201.3_FGT004.CDS | -
2'-deoxyguanosine 5'-diphosphate:oxidized-thioredoxin 2'-oxidoreductase | Guanosine diphosphate + 3 H+, proton + Thioredoxin -> H2O, water + dGDP + Thioredoxin disulfide | chloroplast | 1.17.4.1 | - | -
GTP phosphohydrolase | H2O, water + Guanosine triphosphate -> Orthophosphate + Guanosine diphosphate + H+, proton | chloroplast | 3.6.1.5, 3.6.5.1, 3.6.5.2, 3.6.5.3 | OtCpg00250 | -
2'-deoxycytidine diphosphate:oxidized-thioredoxin 2'-oxidoreductase | 3 H+, proton + CDP + Thioredoxin -> H2O, water + dCDP + Thioredoxin disulfide | chloroplast | 1.17.4.1 | - | -
cytidine-5'-monophosphate phosphohydrolase | H2O, water + Cytidine 5-monophosphate -> Orthophosphate + Cytidine | chloroplast | 3.1.3.5, 3.1.3.91 | GRMZM2G044819_T01.CDS or GRMZM2G044819_T02.CDS or GRMZM2G044819_T03.CDS | -
ATP:cytidine 5'-phosphotransferase | Adenosine 5-triphosphate + Cytidine -> Adenosine 5-diphosphate + Cytidine 5-monophosphate + H+, proton | chloroplast | 2.7.1.213, 2.7.1.48 | UKL2 or UK/UPRT1 | -
dUTP nucleotidohydrolase | H2O, water + H+, proton + dUTP -> Diphosphate, Pyrophosphate + dUMP | chloroplast | 3.6.1.23 | unknown gene | -
cytidine aminohydrolase | H2O, water + H+, proton + Cytidine -> Ammonia + Uridine | chloroplast | 3.5.4.5 | Potri.006G150600 or Potri.018G066400 | -
ATP:uridine 5'-phosphotransferase | Adenosine 5-triphosphate + Uridine -> Adenosine 5-diphosphate + H+, proton + Uridine 5-phosphate | chloroplast | 2.7.1.213, 2.7.1.48 | UKL2 or UK/UPRT1 | -
UTP:formate 2'-oxidoreductase | Formate + Uridine triphosphate + H+, proton -> H2O, water + CO2, carbon dioxide + dUTP | chloroplast | 1.1.98.6 | - | -
uridine 5'-monophosphate phosphohydrolase | H2O, water + Uridine 5-phosphate -> Orthophosphate + Uridine | chloroplast | 3.1.3.5 | GRMZM2G044819_T01.CDS or GRMZM2G044819_T02.CDS or GRMZM2G044819_T03.CDS | -
GTP:uridine 5'-phosphotransferase | Guanosine triphosphate + Uridine -> Guanosine diphosphate + H+, proton + Uridine 5-phosphate | chloroplast | 2.7.1.48 | UKL2 or UK/UPRT1 | -
ATP:guanosine 5'-phosphotransferase | Adenosine 5-triphosphate + H+, proton + Guanosine -> Adenosine 5-diphosphate + GMP | chloroplast | 2.7.1.73 | - | -
guanosine 5'-monophosphate phosphohydrolase | H2O, water + GMP -> Orthophosphate + 2 H+, proton + Guanosine | chloroplast | 3.1.3.5 | GRMZM2G044819_T01.CDS or GRMZM2G044819_T02.CDS or GRMZM2G044819_T03.CDS | -
deoxycytidine aminohydrolase | H2O, water + H+, proton + Deoxycytidine -> Ammonia + Deoxyuridine | chloroplast | 3.5.4.5 | Potri.006G150600 or Potri.018G066400 | -
dCMP aminohydrolase | H2O, water + H+, proton + dCMP -> Ammonia + dUMP | chloroplast | 3.5.4.12 | Potri.012G097800 or Potri.015G096400 | -
ATP:GDP phosphotransferase | Adenosine 5-triphosphate + Guanosine diphosphate -> Adenosine 5-diphosphate + Guanosine triphosphate | chloroplast | 2.7.4.6 | H0E87_022232 | -
GTP:cytidine 5'-phosphotransferase | Guanosine triphosphate + Cytidine -> Guanosine diphosphate + Cytidine 5-monophosphate + H+, proton | chloroplast | 2.7.1.48 | UKL2 or UK/UPRT1 | -
dCTP aminohydrolase | H2O, water + dCTP -> Ammonia + 3 H+, proton + dUTP | chloroplast | 3.5.4.13 | - | -
xanthosine-5'-phosphate:ammonia ligase (AMP-forming) | Adenosine 5-triphosphate + Ammonia + Xanthosine 5'-phosphate -> Diphosphate, Pyrophosphate + Adenosine 5-monophosphate + 2 H+, proton + GMP | chloroplast | 6.3.5.2 | - | -
ATP:dADP phosphotransferase | Adenosine 5-triphosphate + dADP -> Adenosine 5-diphosphate + dATP | chloroplast | 2.7.4.6 | H0E87_022232 | -
ATP:CDP phosphotransferase | Adenosine 5-triphosphate + CDP -> Adenosine 5-diphosphate + Cytidine triphosphate | chloroplast | 2.7.4.6 | H0E87_022232 | -
ATP:UDP phosphotransferase | Adenosine 5-triphosphate + Uridine diphosphate -> Adenosine 5-diphosphate + Uridine triphosphate | chloroplast | 2.7.4.6 | H0E87_022232 | -
2'-deoxyuridine 5'-diphosphate:oxidized-thioredoxin 2'-oxidoreductase | Uridine diphosphate + Thioredoxin -> H2O, water + dUDP + Thioredoxin disulfide | chloroplast | 1.17.4.1 | - | -

Subsystem: Nucleotide metabolism